Carotenoid biosynthesis in Arabidopsis thaliana
Subsystem of ArabidopsisCoreModel (emilpaulitz/PCM), a genome-scale metabolic model of Arabidopsis thaliana. It holds 11 reactions and 6 genes.
The model file names no subsystems; reactions are grouped by the subsystem or pathway that their identifiers have in BiGG, VMH, KEGG or MetaCyc, so a group may be only a fragment of its pathway.

- 2 Geranylgeranyl diphosphate → Diphosphate + Prephytoene diphosphate in the chloroplast. Geranylgeranyl-diphosphate geranylgeranyl-diphosphate geranylgeranyltransferase (EC 2.5.1.32), encoded by slr1255.
- Prephytoene diphosphate → Diphosphate + all-trans-Phytoene in the chloroplast. prephytoene diphosphate geranylgeranyl-diphosphategeranylgeranyltransferase (EC 2.5.1.32), encoded by slr1255.
- NAD+ + all-trans-Phytoene → H+ + NADH + all-trans-Phytofluene in the chloroplast. Phytoene dehydrogenase (EC 1.14.99.-), encoded by slr1254.
- NAD+ + all-trans-Phytofluene → H+ + NADH + all-trans-zeta-Carotene in the chloroplast. Phytofluene dehydrogenase (EC 1.14.99.-), encoded by slr1254.
- H+ + O2 + NADPH + all-trans-zeta-Carotene → 2 H2O + NADP+ + all-trans-Neurosporene in the chloroplast. zeta-carotene desaturase (EC 1.14.99.30), encoded by sll0033 and slr0940.
- H+ + O2 + NADPH + all-trans-Neurosporene → 2 H2O + NADP+ + Lycopene in the chloroplast. zeta-carotene desaturase(2) (EC 1.14.99.30), encoded by sll0033 and slr0940.
- Lycopene ⇌ gamma-Carotene in the chloroplast. Lycopene cyclase (EC 5.5.1.19), encoded by sll0147.
- gamma-Carotene ⇌ beta-Carotene in the chloroplast. gamma carotene bcyclase (EC 5.5.1.19), encoded by sll0147.
- O2 + beta-Carotene → H2O + Echinenone in the chloroplast. beta-carotene ketolase (EC 1.13.99, 1.14.99), encoded by slr0088.
- NADP+ + all-trans-Phytofluene → H+ + NADPH + all-trans-zeta-Carotene in the chloroplast. Phytofluene dehydrogenase(2) (EC 1.14.99.-), encoded by slr1254.
- NADP+ + all-trans-Phytoene → H+ + NADPH + all-trans-Phytofluene in the chloroplast. Phytoene dehydrogenase(2) (EC 1.14.99.-), encoded by slr1254.